A KEGG organism pathway
Organism: Snodgrassella alvi (Prokaryotes > Bacteria > Betaproteobacteria > Snodgrassella)
Projected from a reference pathway through KEGG orthologs, so not all of it need apply to this organism.
Only part of this genome's gene assignments is listed here. (part 1 of 5)

## Reaction sequence 1
1. Acetyl-[acyl-carrier protein] + Malonyl-[acyl-carrier protein] <=> Acetoacetyl-[acp]. Acetyl-[acyl-carrier protein] + Malonyl-[acyl-carrier protein] <=> Acetoacetyl-[acp] + CO2 + Acyl-carrier protein (R04355, EC 2.3.1.179, 2.3.1.41). Catalysed by 3-oxoacyl-[acyl-carrier-protein] synthase I: SALWKB2_0438; 3-oxoacyl-[acyl-carrier-protein] synthase II: SALWKB2_0441, SALWKB2_1839.
2. Acetoacetyl-[acp] <=> (3R)-3-Hydroxybutanoyl-[acyl-carrier protein]. (3R)-3-Hydroxybutanoyl-[acyl-carrier protein] + NADP+ <=> Acetoacetyl-[acp] + NADPH + H+ (R04533, EC 1.1.1.100). Catalysed by 3-oxoacyl-[acyl-carrier protein] reductase: SALWKB2_0440, SALWKB2_1779.
3. (3R)-3-Hydroxybutanoyl-[acyl-carrier protein] <=> But-2-enoyl-[acyl-carrier protein]. (3R)-3-Hydroxybutanoyl-[acyl-carrier protein] <=> But-2-enoyl-[acyl-carrier protein] + H2O (R04428, EC 4.2.1.59). Catalysed by 3-hydroxyacyl-[acyl-carrier-protein] dehydratase: SALWKB2_0050.
4. But-2-enoyl-[acyl-carrier protein] <=> Butyryl-[acp]. Butyryl-[acp] + NAD+ <=> But-2-enoyl-[acyl-carrier protein] + NADH + H+ (R04429, EC 1.3.1.9). Catalysed by enoyl-[acyl-carrier protein] reductase I: SALWKB2_1251. Alternatively: Butyryl-[acp] + NADP+ <=> But-2-enoyl-[acyl-carrier protein] + NADPH + H+ (R04430, EC 1.3.1.10). Catalysed by enoyl-[acyl-carrier protein] reductase I: SALWKB2_1251.
5. Butyryl-[acp] + Malonyl-[acyl-carrier protein] <=> 3-Oxohexanoyl-[acp]. Butyryl-[acp] + Malonyl-[acyl-carrier protein] <=> 3-Oxohexanoyl-[acp] + CO2 + Acyl-carrier protein (R04952, EC 2.3.1.179, 2.3.1.41). Catalysed by 3-oxoacyl-[acyl-carrier-protein] synthase I: SALWKB2_0438; 3-oxoacyl-[acyl-carrier-protein] synthase II: SALWKB2_0441, SALWKB2_1839.
6. 3-Oxohexanoyl-[acp] <=> (3R)-3-Hydroxyhexanoyl-[acyl-carrier protein]. (3R)-3-Hydroxyhexanoyl-[acyl-carrier protein] + NADP+ <=> 3-Oxohexanoyl-[acp] + NADPH + H+ (R04953, EC 1.1.1.100). Catalysed by 3-oxoacyl-[acyl-carrier protein] reductase: SALWKB2_0440, SALWKB2_1779.
7. (3R)-3-Hydroxyhexanoyl-[acyl-carrier protein] <=> trans-Hex-2-enoyl-[acp]. (3R)-3-Hydroxyhexanoyl-[acyl-carrier protein] <=> trans-Hex-2-enoyl-[acp] + H2O (R04954, EC 4.2.1.59). Catalysed by 3-hydroxyacyl-[acyl-carrier-protein] dehydratase: SALWKB2_0050.
8. trans-Hex-2-enoyl-[acp] <=> Hexanoyl-[acp]. Hexanoyl-[acp] + NAD+ <=> trans-Hex-2-enoyl-[acp] + NADH + H+ (R04955, EC 1.3.1.9). Catalysed by enoyl-[acyl-carrier protein] reductase I: SALWKB2_1251. Alternatively: Hexanoyl-[acp] + NADP+ <=> trans-Hex-2-enoyl-[acp] + NADPH + H+ (R04956, EC 1.3.1.10). Catalysed by enoyl-[acyl-carrier protein] reductase I: SALWKB2_1251.
9. Hexanoyl-[acp] + Malonyl-[acyl-carrier protein] <=> 3-Oxooctanoyl-[acp]. Hexanoyl-[acp] + Malonyl-[acyl-carrier protein] <=> 3-Oxooctanoyl-[acp] + CO2 + Acyl-carrier protein (R04957, EC 2.3.1.179, 2.3.1.41). Catalysed by 3-oxoacyl-[acyl-carrier-protein] synthase I: SALWKB2_0438; 3-oxoacyl-[acyl-carrier-protein] synthase II: SALWKB2_0441, SALWKB2_1839.
10. 3-Oxooctanoyl-[acp] <=> (3R)-3-Hydroxyoctanoyl-[acyl-carrier protein]. (3R)-3-Hydroxyoctanoyl-[acyl-carrier protein] + NADP+ <=> 3-Oxooctanoyl-[acp] + NADPH + H+ (R04536, EC 1.1.1.100). Catalysed by 3-oxoacyl-[acyl-carrier protein] reductase: SALWKB2_0440, SALWKB2_1779.
11. (3R)-3-Hydroxyoctanoyl-[acyl-carrier protein] <=> trans-Oct-2-enoyl-[acp]. (3R)-3-Hydroxyoctanoyl-[acyl-carrier protein] <=> trans-Oct-2-enoyl-[acp] + H2O (R04537, EC 4.2.1.59). Catalysed by 3-hydroxyacyl-[acyl-carrier-protein] dehydratase: SALWKB2_0050.
12. trans-Oct-2-enoyl-[acp] <=> Octanoyl-[acp]. Octanoyl-[acp] + NAD+ <=> trans-Oct-2-enoyl-[acp] + NADH + H+ (R04958, EC 1.3.1.9). Catalysed by enoyl-[acyl-carrier protein] reductase I: SALWKB2_1251. Alternatively: Octanoyl-[acp] + NADP+ <=> trans-Oct-2-enoyl-[acp] + NADPH + H+ (R04959, EC 1.3.1.10). Catalysed by enoyl-[acyl-carrier protein] reductase I: SALWKB2_1251.
13. Octanoyl-[acp] + Malonyl-[acyl-carrier protein] <=> 3-Oxodecanoyl-[acp]. Octanoyl-[acp] + Malonyl-[acyl-carrier protein] <=> 3-Oxodecanoyl-[acp] + CO2 + Acyl-carrier protein (R04960, EC 2.3.1.179, 2.3.1.41). Catalysed by 3-oxoacyl-[acyl-carrier-protein] synthase I: SALWKB2_0438; 3-oxoacyl-[acyl-carrier-protein] synthase II: SALWKB2_0441, SALWKB2_1839.
14. 3-Oxodecanoyl-[acp] <=> (3R)-3-Hydroxydecanoyl-[acyl-carrier protein]. (3R)-3-Hydroxydecanoyl-[acyl-carrier protein] + NADP+ <=> 3-Oxodecanoyl-[acp] + NADPH (R04534, EC 1.1.1.100). Catalysed by 3-oxoacyl-[acyl-carrier protein] reductase: SALWKB2_0440, SALWKB2_1779.
15. (3R)-3-Hydroxydecanoyl-[acyl-carrier protein] <=> trans-Dec-2-enoyl-[acp]. (3R)-3-Hydroxydecanoyl-[acyl-carrier protein] <=> trans-Dec-2-enoyl-[acp] + H2O (R04535, EC 4.2.1.59). Catalysed by 3-hydroxyacyl-[acyl-carrier-protein] dehydratase: SALWKB2_0050.
16. trans-Dec-2-enoyl-[acp] <=> Decanoyl-[acp]. Decanoyl-[acp] + NAD+ <=> trans-Dec-2-enoyl-[acp] + NADH + H+ (R04961, EC 1.3.1.9). Catalysed by enoyl-[acyl-carrier protein] reductase I: SALWKB2_1251. Alternatively: Decanoyl-[acp] + NADP+ <=> trans-Dec-2-enoyl-[acp] + NADPH + H+ (R04962, EC 1.3.1.10). Catalysed by enoyl-[acyl-carrier protein] reductase I: SALWKB2_1251.
17. Decanoyl-[acp] + Malonyl-[acyl-carrier protein] <=> 3-Oxododecanoyl-[acp]. Decanoyl-[acp] + Malonyl-[acyl-carrier protein] <=> 3-Oxododecanoyl-[acp] + CO2 + Acyl-carrier protein (R04963, EC 2.3.1.179, 2.3.1.41). Catalysed by 3-oxoacyl-[acyl-carrier-protein] synthase I: SALWKB2_0438; 3-oxoacyl-[acyl-carrier-protein] synthase II: SALWKB2_0441, SALWKB2_1839.
18. 3-Oxododecanoyl-[acp] <=> (3R)-3-Hydroxydodecanoyl-[acyl-carrier protein]. (3R)-3-Hydroxydodecanoyl-[acyl-carrier protein] + NADP+ <=> 3-Oxododecanoyl-[acp] + NADPH + H+ (R04964, EC 1.1.1.100). Catalysed by 3-oxoacyl-[acyl-carrier protein] reductase: SALWKB2_0440, SALWKB2_1779.
19. (3R)-3-Hydroxydodecanoyl-[acyl-carrier protein] <=> trans-Dodec-2-enoyl-[acp]. (3R)-3-Hydroxydodecanoyl-[acyl-carrier protein] <=> trans-Dodec-2-enoyl-[acp] + H2O (R04965, EC 4.2.1.59). Catalysed by 3-hydroxyacyl-[acyl-carrier-protein] dehydratase: SALWKB2_0050.
20. trans-Dodec-2-enoyl-[acp] <=> Dodecanoyl-[acyl-carrier protein]. Dodecanoyl-[acyl-carrier protein] + NAD+ <=> trans-Dodec-2-enoyl-[acp] + NADH + H+ (R04724, EC 1.3.1.9). Catalysed by enoyl-[acyl-carrier protein] reductase I: SALWKB2_1251. Alternatively: Dodecanoyl-[acyl-carrier protein] + NADP+ <=> trans-Dodec-2-enoyl-[acp] + NADPH + H+ (R04725, EC 1.3.1.10). Catalysed by enoyl-[acyl-carrier protein] reductase I: SALWKB2_1251.
21. Dodecanoyl-[acyl-carrier protein] + Malonyl-[acyl-carrier protein] <=> 3-Oxotetradecanoyl-[acp]. Dodecanoyl-[acyl-carrier protein] + Malonyl-[acyl-carrier protein] <=> 3-Oxotetradecanoyl-[acp] + CO2 + Acyl-carrier protein (R04726, EC 2.3.1.179, 2.3.1.41). Catalysed by 3-oxoacyl-[acyl-carrier-protein] synthase I: SALWKB2_0438; 3-oxoacyl-[acyl-carrier-protein] synthase II: SALWKB2_0441, SALWKB2_1839.
22. 3-Oxotetradecanoyl-[acp] <=> (3R)-3-Hydroxytetradecanoyl-[acyl-carrier protein]. (3R)-3-Hydroxytetradecanoyl-[acyl-carrier protein] + NADP+ <=> 3-Oxotetradecanoyl-[acp] + NADPH + H+ (R04566, EC 1.1.1.100). Catalysed by 3-oxoacyl-[acyl-carrier protein] reductase: SALWKB2_0440, SALWKB2_1779.
23. (3R)-3-Hydroxytetradecanoyl-[acyl-carrier protein] <=> trans-Tetradec-2-enoyl-[acp]. (3R)-3-Hydroxytetradecanoyl-[acyl-carrier protein] <=> trans-Tetradec-2-enoyl-[acp] + H2O (R04568, EC 4.2.1.59). Catalysed by 3-hydroxyacyl-[acyl-carrier-protein] dehydratase: SALWKB2_0050.
24. trans-Tetradec-2-enoyl-[acp] <=> Tetradecanoyl-[acp]. Tetradecanoyl-[acp] + NAD+ <=> trans-Tetradec-2-enoyl-[acp] + NADH + H+ (R04966, EC 1.3.1.9). Catalysed by enoyl-[acyl-carrier protein] reductase I: SALWKB2_1251. Alternatively: Tetradecanoyl-[acp] + NADP+ <=> trans-Tetradec-2-enoyl-[acp] + NADPH + H+ (R04967, EC 1.3.1.10). Catalysed by enoyl-[acyl-carrier protein] reductase I: SALWKB2_1251.
25. Tetradecanoyl-[acp] + Malonyl-[acyl-carrier protein] <=> 3-Oxohexadecanoyl-[acp]. Tetradecanoyl-[acp] + Malonyl-[acyl-carrier protein] <=> 3-Oxohexadecanoyl-[acp] + CO2 + Acyl-carrier protein (R04968, EC 2.3.1.179, 2.3.1.41). Catalysed by 3-oxoacyl-[acyl-carrier-protein] synthase I: SALWKB2_0438; 3-oxoacyl-[acyl-carrier-protein] synthase II: SALWKB2_0441, SALWKB2_1839.
26. 3-Oxohexadecanoyl-[acp] <=> (3R)-3-Hydroxypalmitoyl-[acyl-carrier protein]. (3R)-3-Hydroxypalmitoyl-[acyl-carrier protein] + NADP+ <=> 3-Oxohexadecanoyl-[acp] + NADPH + H+ (R04543, EC 1.1.1.100). Catalysed by 3-oxoacyl-[acyl-carrier protein] reductase: SALWKB2_0440, SALWKB2_1779.
27. (3R)-3-Hydroxypalmitoyl-[acyl-carrier protein] <=> trans-Hexadec-2-enoyl-[acp]. (3R)-3-Hydroxypalmitoyl-[acyl-carrier protein] <=> trans-Hexadec-2-enoyl-[acp] + H2O (R04544, EC 4.2.1.59). Catalysed by 3-hydroxyacyl-[acyl-carrier-protein] dehydratase: SALWKB2_0050.
28. trans-Hexadec-2-enoyl-[acp] <=> Hexadecanoyl-[acp]. Hexadecanoyl-[acp] + NAD+ <=> trans-Hexadec-2-enoyl-[acp] + NADH + H+ (R04969, EC 1.3.1.9). Catalysed by enoyl-[acyl-carrier protein] reductase I: SALWKB2_1251. Alternatively: Hexadecanoyl-[acp] + NADP+ <=> trans-Hexadec-2-enoyl-[acp] + NADPH + H+ (R04970, EC 1.3.1.10). Catalysed by enoyl-[acyl-carrier protein] reductase I: SALWKB2_1251.

## Reaction sequence 2 (genes listed for only part of it)
1. GTP <=> Formamidopyrimidine nucleoside triphosphate. GTP + H2O <=> Formamidopyrimidine nucleoside triphosphate (R00428, EC 3.5.4.16). Catalysed by GTP cyclohydrolase IB: SALWKB2_0352.
2. Formamidopyrimidine nucleoside triphosphate <=> 2,5-Diaminopyrimidine nucleoside triphosphate. Formamidopyrimidine nucleoside triphosphate + H2O <=> 2,5-Diaminopyrimidine nucleoside triphosphate + Formate (R05046, EC 3.5.4.16). Catalysed by GTP cyclohydrolase IB: SALWKB2_0352.
3. 2,5-Diaminopyrimidine nucleoside triphosphate <=> 2,5-Diamino-6-(5'-triphosphoryl-3',4'-trihydroxy-2'-oxopentyl)-amino-4-oxopyrimidine (R05048, EC 3.5.4.16). Catalysed by GTP cyclohydrolase IB: SALWKB2_0352.
4. 2,5-Diamino-6-(5'-triphosphoryl-3',4'-trihydroxy-2'-oxopentyl)-amino-4-oxopyrimidine <=> 7,8-Dihydroneopterin 3'-triphosphate. 7,8-Dihydroneopterin 3'-triphosphate + H2O <=> 2,5-Diamino-6-(5'-triphosphoryl-3',4'-trihydroxy-2'-oxopentyl)-amino-4-oxopyrimidine (R04639, EC 3.5.4.16). Catalysed by GTP cyclohydrolase IB: SALWKB2_0352.
5. 7,8-Dihydroneopterin 3'-triphosphate <=> Dihydroneopterin phosphate. 7,8-Dihydroneopterin 3'-triphosphate + H2O <=> Dihydroneopterin phosphate + Diphosphate (R04638, EC 3.6.1.67). Catalysed by dihydroneopterin triphosphate diphosphatase: SALWKB2_0811.
6. Dihydroneopterin phosphate <=> 7,8-Dihydroneopterin. Reaction R04621.
7. 7,8-Dihydroneopterin <=> 6-(Hydroxymethyl)-7,8-dihydropterin. 7,8-Dihydroneopterin <=> Glycolaldehyde + 6-(Hydroxymethyl)-7,8-dihydropterin (R03504, EC 4.1.2.25). Catalysed by 7,8-dihydroneopterin aldolase/epimerase/oxygenase: SALWKB2_1636.
8. 6-(Hydroxymethyl)-7,8-dihydropterin <=> 6-Hydroxymethyl-7,8-dihydropterin diphosphate. ATP + 6-(Hydroxymethyl)-7,8-dihydropterin <=> AMP + 6-Hydroxymethyl-7,8-dihydropterin diphosphate (R03503, EC 2.7.6.3). Catalysed by 2-amino-4-hydroxy-6-hydroxymethyldihydropteridine diphosphokinase: SALWKB2_0736.
9. From the product of step 7: 6-(Hydroxymethyl)-7,8-dihydropterin <=> Dihydropteroate. 6-(Hydroxymethyl)-7,8-dihydropterin + 4-Aminobenzoate <=> Dihydropteroate + H2O (R03066, EC 2.5.1.15). Catalysed by dihydropteroate synthase: SALWKB2_1640.
10. From the product of step 8: 6-Hydroxymethyl-7,8-dihydropterin diphosphate <=> Dihydropteroate. 6-Hydroxymethyl-7,8-dihydropterin diphosphate + 4-Aminobenzoate <=> Diphosphate + Dihydropteroate (R03067, EC 2.5.1.15). Catalysed by dihydropteroate synthase: SALWKB2_1640.
11. Dihydropteroate <=> Dihydrofolate. ATP + Dihydropteroate + L-Glutamate <=> ADP + Orthophosphate + Dihydrofolate (R02237, EC 6.3.2.12, 6.3.2.17). Catalysed by dihydrofolate synthase / folylpolyglutamate synthase: SALWKB2_1565.
12. Dihydrofolate <=> Tetrahydrofolate. Tetrahydrofolate + NAD+ <=> Dihydrofolate + NADH + H+ (R00936, EC 1.5.1.3). Catalysed by dihydrofolate reductase: SALWKB2_1210. Alternatively: Tetrahydrofolate + NADP+ <=> Dihydrofolate + NADPH + H+ (R00939, EC 1.5.1.3). Catalysed by dihydrofolate reductase: SALWKB2_1210.

## Reaction sequence 3
1. Pyruvate <=> (S)-2-Acetolactate. (S)-2-Acetolactate + CO2 <=> 2 Pyruvate (R00226, EC 2.2.1.6). Catalysed by acetolactate synthase I/II/III large subunit: SALWKB2_1186; acetolactate synthase I/III small subunit: SALWKB2_1187.
2. (S)-2-Acetolactate <=> 3-Hydroxy-3-methyl-2-oxobutanoic acid (R05071, EC 1.1.1.86). Catalysed by ketol-acid reductoisomerase: SALWKB2_1188.
3. 3-Hydroxy-3-methyl-2-oxobutanoic acid => (R)-2,3-Dihydroxy-3-methylbutanoate. (R)-2,3-Dihydroxy-3-methylbutanoate + NADP+ <=> 3-Hydroxy-3-methyl-2-oxobutanoic acid + NADPH + H+ (R04440, EC 1.1.1.86). Catalysed by ketol-acid reductoisomerase: SALWKB2_1188.
Alternative to steps 2-3: (S)-2-Acetolactate => (R)-2,3-Dihydroxy-3-methylbutanoate. (R)-2,3-Dihydroxy-3-methylbutanoate + NADP+ <=> (S)-2-Acetolactate + NADPH + H+ (R04439, EC 1.1.1.86). Catalysed by ketol-acid reductoisomerase: SALWKB2_1188.
4. (R)-2,3-Dihydroxy-3-methylbutanoate <=> 3-Methyl-2-oxobutanoic acid. (R)-2,3-Dihydroxy-3-methylbutanoate <=> 3-Methyl-2-oxobutanoic acid + H2O (R04441, EC 4.2.1.9). Catalysed by dihydroxy-acid dehydratase: SALWKB2_0765.
5. 3-Methyl-2-oxobutanoic acid <=> L-Valine. L-Valine + 2-Oxoglutarate <=> 3-Methyl-2-oxobutanoic acid + L-Glutamate (R01214, EC 2.6.1.42). Catalysed by branched-chain amino acid aminotransferase: SALWKB2_1248.
6. New starting compound: 2-Oxobutanoate <=> (S)-2-Aceto-2-hydroxybutanoate. Pyruvate + 2-Oxobutanoate <=> (S)-2-Aceto-2-hydroxybutanoate + CO2 (R08648, EC 2.2.1.6). Catalysed by acetolactate synthase I/II/III large subunit: SALWKB2_1186; acetolactate synthase I/III small subunit: SALWKB2_1187.
7. (S)-2-Aceto-2-hydroxybutanoate <=> (R)-3-Hydroxy-3-methyl-2-oxopentanoate (R05069, EC 1.1.1.86). Catalysed by ketol-acid reductoisomerase: SALWKB2_1188.
8. (R)-3-Hydroxy-3-methyl-2-oxopentanoate => (R)-2,3-Dihydroxy-3-methylpentanoate. (R)-2,3-Dihydroxy-3-methylpentanoate + NADP+ <=> (R)-3-Hydroxy-3-methyl-2-oxopentanoate + NADPH + H+ (R05068, EC 1.1.1.86). Catalysed by ketol-acid reductoisomerase: SALWKB2_1188.
9. (R)-2,3-Dihydroxy-3-methylpentanoate <=> (S)-3-Methyl-2-oxopentanoic acid. (R)-2,3-Dihydroxy-3-methylpentanoate <=> (S)-3-Methyl-2-oxopentanoic acid + H2O (R05070, EC 4.2.1.9). Catalysed by dihydroxy-acid dehydratase: SALWKB2_0765.
10. (S)-3-Methyl-2-oxopentanoic acid <=> L-Isoleucine. L-Isoleucine + 2-Oxoglutarate <=> (S)-3-Methyl-2-oxopentanoic acid + L-Glutamate (R02199, EC 2.6.1.42). Catalysed by branched-chain amino acid aminotransferase: SALWKB2_1248.

## Reaction sequence 4
1. 5-Phospho-alpha-D-ribose 1-diphosphate + L-Glutamine <=> 5-Phosphoribosylamine. 5-Phosphoribosylamine + Diphosphate + L-Glutamate <=> L-Glutamine + 5-Phospho-alpha-D-ribose 1-diphosphate + H2O (R01072, EC 2.4.2.14). Catalysed by amidophosphoribosyltransferase: SALWKB2_1562.
2. 5-Phosphoribosylamine <=> 5'-Phosphoribosylglycinamide. ATP + 5-Phosphoribosylamine + Glycine <=> ADP + Orthophosphate + 5'-Phosphoribosylglycinamide (R04144, EC 6.3.4.13). Catalysed by phosphoribosylamine---glycine ligase: SALWKB2_0008.
3. 5'-Phosphoribosylglycinamide <=> 5'-Phosphoribosyl-N-formylglycinamide. 10-Formyltetrahydrofolate + 5'-Phosphoribosylglycinamide <=> Tetrahydrofolate + 5'-Phosphoribosyl-N-formylglycinamide (R04325, EC 2.1.2.2). Catalysed by phosphoribosylglycinamide formyltransferase 1: SALWKB2_0964.
4. 5'-Phosphoribosyl-N-formylglycinamide <=> 2-(Formamido)-N1-(5'-phosphoribosyl)acetamidine. ATP + 5'-Phosphoribosyl-N-formylglycinamide + L-Glutamine + H2O <=> ADP + Orthophosphate + 2-(Formamido)-N1-(5'-phosphoribosyl)acetamidine + L-Glutamate (R04463, EC 6.3.5.3). Catalysed by phosphoribosylformylglycinamidine synthase: SALWKB2_0840.
5. 2-(Formamido)-N1-(5'-phosphoribosyl)acetamidine <=> Aminoimidazole ribotide. ATP + 2-(Formamido)-N1-(5'-phosphoribosyl)acetamidine <=> ADP + Orthophosphate + Aminoimidazole ribotide (R04208, EC 6.3.3.1). Catalysed by phosphoribosylformylglycinamidine cyclo-ligase: SALWKB2_1587.
6. Aminoimidazole ribotide <=> 5-Carboxyamino-1-(5-phospho-D-ribosyl)imidazole. ATP + Aminoimidazole ribotide + HCO3- <=> ADP + Orthophosphate + 5-Carboxyamino-1-(5-phospho-D-ribosyl)imidazole (R07404, EC 6.3.4.18). Catalysed by 5-(carboxyamino)imidazole ribonucleotide synthase: SALWKB2_0866.
7. 5-Carboxyamino-1-(5-phospho-D-ribosyl)imidazole <=> 1-(5-Phospho-D-ribosyl)-5-amino-4-imidazolecarboxylate (R07405, EC 5.4.99.18). Catalysed by 5-(carboxyamino)imidazole ribonucleotide mutase: SALWKB2_0731.
8. 1-(5-Phospho-D-ribosyl)-5-amino-4-imidazolecarboxylate <=> 1-(5'-Phosphoribosyl)-5-amino-4-(N-succinocarboxamide)-imidazole. ATP + 1-(5-Phospho-D-ribosyl)-5-amino-4-imidazolecarboxylate + L-Aspartate <=> ADP + Orthophosphate + 1-(5'-Phosphoribosyl)-5-amino-4-(N-succinocarboxamide)-imidazole (R04591, EC 6.3.2.6). Catalysed by phosphoribosylaminoimidazole-succinocarboxamide synthase: SALWKB2_1591.
9. 1-(5'-Phosphoribosyl)-5-amino-4-(N-succinocarboxamide)-imidazole <=> 1-(5'-Phosphoribosyl)-5-amino-4-imidazolecarboxamide. 1-(5'-Phosphoribosyl)-5-amino-4-(N-succinocarboxamide)-imidazole <=> Fumarate + 1-(5'-Phosphoribosyl)-5-amino-4-imidazolecarboxamide (R04559, EC 4.3.2.2). Catalysed by adenylosuccinate lyase: SALWKB2_0030.
10. 1-(5'-Phosphoribosyl)-5-amino-4-imidazolecarboxamide <=> 1-(5'-Phosphoribosyl)-5-formamido-4-imidazolecarboxamide. 10-Formyltetrahydrofolate + 1-(5'-Phosphoribosyl)-5-amino-4-imidazolecarboxamide <=> Tetrahydrofolate + 1-(5'-Phosphoribosyl)-5-formamido-4-imidazolecarboxamide (R04560, EC 2.1.2.3). Catalysed by phosphoribosylaminoimidazolecarboxamide formyltransferase / IMP cyclohydrolase: SALWKB2_2132.
11. 1-(5'-Phosphoribosyl)-5-formamido-4-imidazolecarboxamide <=> IMP. IMP + H2O <=> 1-(5'-Phosphoribosyl)-5-formamido-4-imidazolecarboxamide (R01127, EC 3.5.4.10). Catalysed by phosphoribosylaminoimidazolecarboxamide formyltransferase / IMP cyclohydrolase: SALWKB2_2132.

## Reaction sequence 5
1. L-Glutamate <=> L-Glutamyl-tRNA(Glu). tRNA(Glu) + L-Glutamate + ATP <=> L-Glutamyl-tRNA(Glu) + Diphosphate + AMP (R05578, EC 6.1.1.17). Catalysed by glutamyl-tRNA synthetase: SALWKB2_0727.
2. L-Glutamyl-tRNA(Glu) <=> (S)-4-Amino-5-oxopentanoate. L-Glutamyl-tRNA(Glu) + NADPH + H+ <=> (S)-4-Amino-5-oxopentanoate + tRNA(Glu) + NADP+ (R04109, EC 1.2.1.70). Catalysed by glutamyl-tRNA reductase: SALWKB2_1001.
3. (S)-4-Amino-5-oxopentanoate <=> 5-Aminolevulinate. 5-Aminolevulinate <=> (S)-4-Amino-5-oxopentanoate (R02272, EC 5.4.3.8). Catalysed by glutamate-1-semialdehyde 2,1-aminomutase: SALWKB2_0972.
4. 5-Aminolevulinate <=> Porphobilinogen. 2 5-Aminolevulinate <=> Porphobilinogen + 2 H2O (R00036, EC 4.2.1.24). Catalysed by porphobilinogen synthase: SALWKB2_0808.
5. Porphobilinogen <=> Hydroxymethylbilane. 4 Porphobilinogen + H2O <=> Hydroxymethylbilane + 4 Ammonia (R00084, EC 2.5.1.61). Catalysed by hydroxymethylbilane synthase: SALWKB2_1452.
6. Hydroxymethylbilane <=> Uroporphyrinogen III. Hydroxymethylbilane <=> Uroporphyrinogen III + H2O (R03165, EC 4.2.1.75). Catalysed by uroporphyrinogen-III synthase: SALWKB2_1451.
7. Uroporphyrinogen III <=> Coproporphyrinogen III. Uroporphyrinogen III <=> Coproporphyrinogen III + 4 CO2 (R03197, EC 4.1.1.37). Catalysed by uroporphyrinogen decarboxylase: SALWKB2_1448.
8. Coproporphyrinogen III <=> Protoporphyrinogen IX. Coproporphyrinogen III + Oxygen <=> Protoporphyrinogen IX + 2 CO2 + 2 H2O (R03220, EC 1.3.3.3). Catalysed by coproporphyrinogen III oxidase: SALWKB2_0756. Alternatively: Coproporphyrinogen III + 2 S-Adenosyl-L-methionine <=> Protoporphyrinogen IX + 2 CO2 + 2 L-Methionine + 2 5'-Deoxyadenosine (R06895, EC 1.3.98.3). Catalysed by oxygen-independent coproporphyrinogen III oxidase: SALWKB2_1632.
9. Protoporphyrinogen IX <=> Protoporphyrin. Protoporphyrinogen IX + 3 Quinone <=> Protoporphyrin + 3 Hydroquinone (R09489, EC 1.3.5.3). Catalysed by menaquinone-dependent protoporphyrinogen oxidase: SALWKB2_1340.
10. Protoporphyrin <=> Heme. Protoporphyrin + Fe2+ <=> Heme + 2 H+ (R00310, EC 4.98.1.1). Catalysed by protoporphyrin/coproporphyrin ferrochelatase: SALWKB2_1369.

## Reaction sequence 6
1. L-Aspartate <=> 4-Phospho-L-aspartate. ATP + L-Aspartate <=> ADP + 4-Phospho-L-aspartate (R00480, EC 2.7.2.4). Catalysed by aspartate kinase: SALWKB2_1348.
2. 4-Phospho-L-aspartate <=> L-Aspartate 4-semialdehyde. L-Aspartate 4-semialdehyde + Orthophosphate + NADP+ <=> 4-Phospho-L-aspartate + NADPH + H+ (R02291, EC 1.2.1.11). Catalysed by aspartate-semialdehyde dehydrogenase: SALWKB2_0067.
3. L-Aspartate 4-semialdehyde <=> (2S,4S)-4-Hydroxy-2,3,4,5-tetrahydrodipicolinate. L-Aspartate 4-semialdehyde + Pyruvate <=> (2S,4S)-4-Hydroxy-2,3,4,5-tetrahydrodipicolinate + H2O (R10147, EC 4.3.3.7). Catalysed by 4-hydroxy-tetrahydrodipicolinate synthase: SALWKB2_0853.
4. (2S,4S)-4-Hydroxy-2,3,4,5-tetrahydrodipicolinate <=> 2,3,4,5-Tetrahydrodipicolinate. 2,3,4,5-Tetrahydrodipicolinate + NAD+ + H2O <=> (2S,4S)-4-Hydroxy-2,3,4,5-tetrahydrodipicolinate + NADH + H+ (R04198, EC 1.17.1.8). Catalysed by 4-hydroxy-tetrahydrodipicolinate reductase: SALWKB2_1600. Alternatively: 2,3,4,5-Tetrahydrodipicolinate + NADP+ + H2O <=> (2S,4S)-4-Hydroxy-2,3,4,5-tetrahydrodipicolinate + NADPH + H+ (R04199, EC 1.17.1.8). Catalysed by 4-hydroxy-tetrahydrodipicolinate reductase: SALWKB2_1600.
5. 2,3,4,5-Tetrahydrodipicolinate <=> N-Succinyl-2-L-amino-6-oxoheptanedioate. Succinyl-CoA + 2,3,4,5-Tetrahydrodipicolinate + H2O <=> CoA + N-Succinyl-2-L-amino-6-oxoheptanedioate (R04365, EC 2.3.1.117). Catalysed by 2,3,4,5-tetrahydropyridine-2,6-dicarboxylate N-succinyltransferase: SALWKB2_1596.
6. N-Succinyl-2-L-amino-6-oxoheptanedioate <=> N-Succinyl-LL-2,6-diaminoheptanedioate. N-Succinyl-LL-2,6-diaminoheptanedioate + 2-Oxoglutarate <=> N-Succinyl-2-L-amino-6-oxoheptanedioate + L-Glutamate (R04475, EC 2.6.1.17). Catalysed by acetylornithine/N-succinyldiaminopimelate aminotransferase: SALWKB2_1454; N-succinyldiaminopimelate aminotransferase: SALWKB2_1345.
7. N-Succinyl-LL-2,6-diaminoheptanedioate <=> LL-2,6-Diaminoheptanedioate. N-Succinyl-LL-2,6-diaminoheptanedioate + H2O <=> Succinate + LL-2,6-Diaminoheptanedioate (R02734, EC 3.5.1.18). Catalysed by succinyl-diaminopimelate desuccinylase: SALWKB2_1796.
8. LL-2,6-Diaminoheptanedioate <=> meso-2,6-Diaminoheptanedioate (R02735, EC 5.1.1.7). Catalysed by diaminopimelate epimerase: SALWKB2_1380.
9. meso-2,6-Diaminoheptanedioate <=> L-Lysine. meso-2,6-Diaminoheptanedioate <=> L-Lysine + CO2 (R00451, EC 4.1.1.20). Catalysed by diaminopimelate decarboxylase: SALWKB2_0258.

## Reaction sequence 7
1. Malonyl-[acyl-carrier protein] <=> Malonyl-[acp] methyl ester. S-Adenosyl-L-methionine + Malonyl-[acyl-carrier protein] <=> S-Adenosyl-L-homocysteine + Malonyl-[acp] methyl ester (R09543, EC 2.1.1.197). Catalysed by malonyl-CoA O-methyltransferase: SALWKB2_2272.
2. Malonyl-[acp] methyl ester <=> 3-Ketoglutaryl-[acp] methyl ester. Malonyl-[acp] methyl ester + Malonyl-[acyl-carrier protein] <=> 3-Ketoglutaryl-[acp] methyl ester + CO2 + Acyl-carrier protein (R10115, EC 2.3.1.179, 2.3.1.41). Catalysed by 3-oxoacyl-[acyl-carrier-protein] synthase I: SALWKB2_0438; 3-oxoacyl-[acyl-carrier-protein] synthase II: SALWKB2_0441, SALWKB2_1839.
3. 3-Ketoglutaryl-[acp] methyl ester <=> 3-Hydroxyglutaryl-[acp] methyl ester. 3-Ketoglutaryl-[acp] methyl ester + NADPH + H+ <=> 3-Hydroxyglutaryl-[acp] methyl ester + NADP+ (R10116, EC 1.1.1.100). Catalysed by 3-oxoacyl-[acyl-carrier protein] reductase: SALWKB2_0440, SALWKB2_1779.
4. 3-Hydroxyglutaryl-[acp] methyl ester <=> Enoylglutaryl-[acp] methyl ester. 3-Hydroxyglutaryl-[acp] methyl ester <=> Enoylglutaryl-[acp] methyl ester + H2O (R10117, EC 4.2.1.59). Catalysed by 3-hydroxyacyl-[acyl-carrier-protein] dehydratase: SALWKB2_0050.
5. Enoylglutaryl-[acp] methyl ester <=> Glutaryl-[acp] methyl ester. Enoylglutaryl-[acp] methyl ester + NADPH + H+ <=> Glutaryl-[acp] methyl ester + NADP+ (R10118, EC 1.3.1.10). Catalysed by enoyl-[acyl-carrier protein] reductase I: SALWKB2_1251.
6. Glutaryl-[acp] methyl ester <=> 3-Ketopimeloyl-[acp] methyl ester. Glutaryl-[acp] methyl ester + Malonyl-[acyl-carrier protein] <=> 3-Ketopimeloyl-[acp] methyl ester + CO2 + Acyl-carrier protein (R10119, EC 2.3.1.179, 2.3.1.41). Catalysed by 3-oxoacyl-[acyl-carrier-protein] synthase I: SALWKB2_0438; 3-oxoacyl-[acyl-carrier-protein] synthase II: SALWKB2_0441, SALWKB2_1839.
7. 3-Ketopimeloyl-[acp] methyl ester <=> 3-Hydroxypimeloyl-[acp] methyl ester. 3-Ketopimeloyl-[acp] methyl ester + NADPH + H+ <=> 3-Hydroxypimeloyl-[acp] methyl ester + NADP+ (R10120, EC 1.1.1.100). Catalysed by 3-oxoacyl-[acyl-carrier protein] reductase: SALWKB2_0440, SALWKB2_1779.
8. 3-Hydroxypimeloyl-[acp] methyl ester <=> Enoylpimeloyl-[acp] methyl ester. 3-Hydroxypimeloyl-[acp] methyl ester <=> Enoylpimeloyl-[acp] methyl ester + H2O (R10121, EC 4.2.1.59). Catalysed by 3-hydroxyacyl-[acyl-carrier-protein] dehydratase: SALWKB2_0050.
9. Enoylpimeloyl-[acp] methyl ester <=> Pimeloyl-[acyl-carrier protein] methyl ester. Enoylpimeloyl-[acp] methyl ester + NADPH + H+ <=> Pimeloyl-[acyl-carrier protein] methyl ester + NADP+ (R10122, EC 1.3.1.10). Catalysed by enoyl-[acyl-carrier protein] reductase I: SALWKB2_1251.
10. Pimeloyl-[acyl-carrier protein] methyl ester <=> Pimeloyl-[acyl-carrier protein]. Pimeloyl-[acyl-carrier protein] methyl ester + H2O <=> Pimeloyl-[acyl-carrier protein] + Methanol (R09725, EC 3.1.1.85). Catalysed by pimeloyl-[acyl-carrier protein] methyl ester esterase: SALWKB2_2271.

## Reaction sequence 8 (genes listed for only part of it)
1. 5-Phospho-alpha-D-ribose 1-diphosphate <=> 1-(5-Phospho-D-ribosyl)-ATP. 1-(5-Phospho-D-ribosyl)-ATP + Diphosphate <=> ATP + 5-Phospho-alpha-D-ribose 1-diphosphate (R01071, EC 2.4.2.17). Catalysed by ATP phosphoribosyltransferase: SALWKB2_0034.
2. 1-(5-Phospho-D-ribosyl)-ATP <=> Phosphoribosyl-AMP. 1-(5-Phospho-D-ribosyl)-ATP + H2O <=> Phosphoribosyl-AMP + Diphosphate (R04035, EC 3.6.1.31). Catalysed by phosphoribosyl-ATP pyrophosphohydrolase: SALWKB2_1723.
3. Phosphoribosyl-AMP <=> 5-(5-Phospho-D-ribosylaminoformimino)-1-(5-phosphoribosyl)-imidazole-4-carboxamide. Phosphoribosyl-AMP + H2O <=> 5-(5-Phospho-D-ribosylaminoformimino)-1-(5-phosphoribosyl)-imidazole-4-carboxamide (R04037, EC 3.5.4.19). Catalysed by phosphoribosyl-AMP cyclohydrolase: SALWKB2_1724.
4. 5-(5-Phospho-D-ribosylaminoformimino)-1-(5-phosphoribosyl)-imidazole-4-carboxamide <=> N-(5'-Phospho-D-1'-ribulosylformimino)-5-amino-1-(5''-phospho-D-ribosyl)-4-imidazolecarboxamide (R04640, EC 5.3.1.16). Catalysed by phosphoribosylformimino-5-aminoimidazole carboxamide ribotide isomerase: SALWKB2_1727.
5. N-(5'-Phospho-D-1'-ribulosylformimino)-5-amino-1-(5''-phospho-D-ribosyl)-4-imidazolecarboxamide <=> D-erythro-1-(Imidazol-4-yl)glycerol 3-phosphate. N-(5'-Phospho-D-1'-ribulosylformimino)-5-amino-1-(5''-phospho-D-ribosyl)-4-imidazolecarboxamide + L-Glutamine <=> D-erythro-1-(Imidazol-4-yl)glycerol 3-phosphate + 1-(5'-Phosphoribosyl)-5-amino-4-imidazolecarboxamide + L-Glutamate (R04558, EC 4.3.2.10). Catalysed by imidazole glycerol-phosphate synthase subunit HisF: SALWKB2_1725; imidazole glycerol-phosphate synthase subunit HisH: SALWKB2_1728.
6. D-erythro-1-(Imidazol-4-yl)glycerol 3-phosphate <=> 3-(Imidazol-4-yl)-2-oxopropyl phosphate. D-erythro-1-(Imidazol-4-yl)glycerol 3-phosphate <=> 3-(Imidazol-4-yl)-2-oxopropyl phosphate + H2O (R03457, EC 4.2.1.19). Catalysed by imidazoleglycerol-phosphate dehydratase: SALWKB2_1729.
7. 3-(Imidazol-4-yl)-2-oxopropyl phosphate <=> L-Histidinol phosphate. L-Histidinol phosphate + 2-Oxoglutarate <=> 3-(Imidazol-4-yl)-2-oxopropyl phosphate + L-Glutamate (R03243, EC 2.6.1.9). Catalysed by histidinol-phosphate aminotransferase: SALWKB2_0868.
8. L-Histidinol phosphate <=> L-Histidinol. Reaction R03013.
9. L-Histidinol <=> L-Histidinal. L-Histidinol + NAD+ <=> L-Histidinal + NADH + H+ (R03012, EC 1.1.1.23). Catalysed by histidinol dehydrogenase: SALWKB2_0032.
10. L-Histidinal <=> L-Histidine. L-Histidinal + H2O + NAD+ <=> L-Histidine + NADH + H+ (R01163, EC 1.1.1.23). Catalysed by histidinol dehydrogenase: SALWKB2_0032.

## Reaction sequence 9
1. ADP <=> dADP. dADP + Thioredoxin disulfide + H2O <=> Thioredoxin + ADP (R02017, EC 1.17.4.1). Catalysed by ribonucleoside-diphosphate reductase alpha chain: SALWKB2_0838; ribonucleoside-diphosphate reductase beta chain: SALWKB2_0836.
2. dADP <=> dATP. ATP + dADP <=> ADP + dATP (R01137, EC 2.7.4.6). Catalysed by nucleoside-diphosphate kinase: SALWKB2_1223.
3. New starting compound: GDP <=> dGDP. dGDP + Thioredoxin disulfide + H2O <=> GDP + Thioredoxin (R02019, EC 1.17.4.1). Catalysed by ribonucleoside-diphosphate reductase alpha chain: SALWKB2_0838; ribonucleoside-diphosphate reductase beta chain: SALWKB2_0836.
4. dGDP <=> dGTP. ATP + dGDP <=> ADP + dGTP (R01857, EC 2.7.4.6). Catalysed by nucleoside-diphosphate kinase: SALWKB2_1223.
5. New starting compound: CDP <=> dCDP. dCDP + Thioredoxin disulfide + H2O <=> Thioredoxin + CDP (R02024, EC 1.17.4.1). Catalysed by ribonucleoside-diphosphate reductase alpha chain: SALWKB2_0838; ribonucleoside-diphosphate reductase beta chain: SALWKB2_0836.
6. dCDP <=> dCTP. ATP + dCDP <=> ADP + dCTP (R02326, EC 2.7.4.6). Catalysed by nucleoside-diphosphate kinase: SALWKB2_1223.
7. New starting compound: UDP <=> dUDP. dUDP + Thioredoxin disulfide + H2O <=> Thioredoxin + UDP (R02018, EC 1.17.4.1). Catalysed by ribonucleoside-diphosphate reductase alpha chain: SALWKB2_0838; ribonucleoside-diphosphate reductase beta chain: SALWKB2_0836.
8. dUDP <=> dUTP. ATP + dUDP <=> ADP + dUTP (R02331, EC 2.7.4.6). Catalysed by nucleoside-diphosphate kinase: SALWKB2_1223.

## Reaction sequence 10
1. L-Glutamyl-tRNA(Glu) <=> (S)-4-Amino-5-oxopentanoate. Reaction R04109 (SALWKB2_1001), as in step 2 of reaction sequence 5.
2. (S)-4-Amino-5-oxopentanoate <=> 5-Aminolevulinate. Reaction R02272 (SALWKB2_0972), as in step 3 of reaction sequence 5.
3. 5-Aminolevulinate <=> Porphobilinogen. Reaction R00036 (SALWKB2_0808), as in step 4 of reaction sequence 5.
4. Porphobilinogen <=> Hydroxymethylbilane. Reaction R00084 (SALWKB2_1452), as in step 5 of reaction sequence 5.
5. Hydroxymethylbilane <=> Uroporphyrinogen III. Reaction R03165 (SALWKB2_1451), as in step 6 of reaction sequence 5.
6. Uroporphyrinogen III <=> Precorrin 2. 2 S-Adenosyl-L-methionine + Uroporphyrinogen III <=> 2 S-Adenosyl-L-homocysteine + Precorrin 2 (R03194, EC 2.1.1.107). Catalysed by uroporphyrin-III C-methyltransferase / precorrin-2 dehydrogenase / sirohydrochlorin ferrochelatase: SALWKB2_2227; uroporphyrin-III C-methyltransferase: SALWKB2_1450.
7. Precorrin 2 <=> Sirohydrochlorin. Precorrin 2 + NAD+ <=> Sirohydrochlorin + NADH + H+ (R03947, EC 1.3.1.76). Catalysed by uroporphyrin-III C-methyltransferase / precorrin-2 dehydrogenase / sirohydrochlorin ferrochelatase: SALWKB2_2227.
8. Sirohydrochlorin <=> Siroheme. Siroheme + 2 H+ <=> Fe2+ + Sirohydrochlorin (R02864, EC 4.99.1.4). Catalysed by uroporphyrin-III C-methyltransferase / precorrin-2 dehydrogenase / sirohydrochlorin ferrochelatase: SALWKB2_2227.

## Reaction sequence 11
1. GTP <=> Formamidopyrimidine nucleoside triphosphate. Reaction R00428 (SALWKB2_0352), as in step 1 of reaction sequence 2.
2. Formamidopyrimidine nucleoside triphosphate <=> 2,5-Diaminopyrimidine nucleoside triphosphate. Reaction R05046 (SALWKB2_0352), as in step 2 of reaction sequence 2.

This pathway is Metabolic pathways - Snodgrassella alvi.
KEGG pathway salv01100
Class: Pathway map
